A KEGG organism pathway
Organism: Occallatibacter bavaricus (Prokaryotes > Bacteria > Acidobacteriota > Occallatibacter)
Genes are placed on KEGG's reference pathway by orthology. The organism may not use every step.
Only part of this genome's gene assignments is listed here.

[Reactions]
* L-Citrulline + L-Aspartate => N-(L-Arginino)succinate. ATP + L-Citrulline + L-Aspartate <=> AMP + Diphosphate + N-(L-Arginino)succinate (R01954, EC 6.3.4.5). Catalysed by argininosuccinate synthase: argG (P8935_14955).
* 2-Dehydro-3-deoxy-D-arabino-heptonate 7-phosphate => 3-Dehydroquinate. 2-Dehydro-3-deoxy-D-arabino-heptonate 7-phosphate <=> 3-Dehydroquinate + Orthophosphate (R03083, EC 4.2.3.4). Catalysed by 3-dehydroquinate synthase: aroB (P8935_08065).
* Phosphoenolpyruvate => Pyruvate. ATP + Pyruvate <=> ADP + Phosphoenolpyruvate (R00200, EC 2.7.1.40). Catalysed by pyruvate kinase: pyk (P8935_10330).
* L-Methionine => S-Adenosyl-L-methionine. Orthophosphate + Diphosphate + S-Adenosyl-L-methionine <=> ATP + L-Methionine + H2O (R00177, EC 2.5.1.6). Catalysed by S-adenosylmethionine synthetase: metK (P8935_11555).

This pathway is Biosynthesis of amino acids - Occallatibacter bavaricus.
KEGG pathway obv01230
Class: Pathway map
